Aminoacyl-tRNA biosynthesis in an organism or community that the file does not name
Subsystem of mycoides_protein (tomstoten/bionetwork_project), a genome-scale metabolic model of an organism or community that the file does not name. It holds 21 reactions and 25 genes.
The model file names no subsystems; reactions are grouped by the subsystem or pathway that their identifiers have in BiGG, VMH, KEGG or MetaCyc, so a group may be only a fragment of its pathway.
Identifiers like mmy:MSC_0334 are KEGG genes, often of other species, which seem to stand in for this genome's matching genes.

1. Histidyl-tRNA synthetase (rxn30394_c), EC 6.1.1.21
   L-Histidine + tRNA(His) + ATP <-> L-Histidyl-tRNA(His) + PPi + AMP + H+  (cytosol)
   Genes: mmy:MSC_0334

2. L-Methionine:tRNAMet ligase (AMP-forming) (rxn30165_c), EC 6.1.1.10
   L-Methionine + tRNA(Met) + ATP <-> L-Methionyl-tRNA + PPi + AMP + H+  (cytosol)
   Genes: mml:MLC_0120

3. L-Cysteine:tRNA(Cys) ligase (AMP-forming) (rxn06435_c), EC 6.1.1.16
   tRNA(Cys) + L-Cysteine + ATP <-> L-Cysteinyl-tRNA(Cys) + PPi + AMP + H+  (cytosol)
   Genes: mml:MLC_8320

4. L-Phenylalanine:tRNA(Ala) ligase (AMP-forming) (rxn30163_c), EC 6.1.1.20
   L-Phenylalanine + tRNA(Phe) + ATP <-> L-Phenylalanyl-tRNA(Phe) + PPi + AMP + H+  (cytosol)
   Genes: suln:FJR47_03960 or mml:MLC_5630 or mml:MLC_5620

5. Aspartyl-tRNA synthetase (rxn30161_c), EC 6.1.1.12, 6.1.1.23
   tRNA(Asp) + ATP + L-Aspartate <-> L-Aspartyl-tRNA(Asp) + PPi + AMP + H+  (cytosol)
   Genes: mml:MLC_3220

6. Isoleucyl-tRNA synthetase (rxn30401_c), EC 6.1.1.5
   L-Isoleucine + tRNA(Ile) + ATP <-> L-Isoleucyl-tRNA(Ile) + PPi + AMP + H+  (cytosol)
   Genes: mml:MLC_5530

7. L-Tyrosine:tRNA(Tyr) ligase (AMP-forming) (rxn30167_c), EC 6.1.1.1
   tRNA(Tyr) + ATP + L-Tyrosine <-> L-Tyrosyl-tRNA(Tyr) + PPi + AMP + H+  (cytosol)
   Genes: mbc:MYB_02065 or mml:MLC_6440

8. L-Leucine:tRNA(Leu) ligase (AMP-forming) (rxn30168_c), EC 6.1.1.4
   L-Leucine + tRNA(Leu) + ATP <-> L-Leucyl-tRNA + PPi + AMP + H+  (cytosol)
   Genes: mml:MLC_6610

9. L-Valine:tRNAVal ligase (AMP-forming) (rxn35534_c), EC 6.1.1.9
   L-Valine + tRNA(Val) + ATP <-> L-Valyl-tRNA(Val) + PPi + AMP + H+  (cytosol)
   Genes: mml:MLC_2380

10. L-Lysine:tRNALys ligase (AMP-forming) (rxn30164_c), EC 6.1.1.6
   L-Lysine + tRNA(Lys) + ATP <-> L-Lysyl-tRNA + PPi + AMP  (cytosol)
   Genes: mml:MLC_0600

11. L-Serine:tRNA(Ser) ligase (AMP-forming) (rxn06446_c), EC 6.1.1.11
   tRNA(Ser) + ATP + L-Serine <-> L-Seryl-tRNA(Ser) + PPi + AMP + 2 H+  (cytosol)
   Genes: mml:MLC_0570

12. L-Threonine:tRNA(Thr) ligase (AMP-forming) (rxn30166_c), EC 6.1.1.3
   tRNA(Thr) + ATP + L-Threonine <-> L-Threonyl-tRNA(Thr) + PPi + AMP + 2 H+  (cytosol)
   Genes: mml:MLC_2760

13. Glycine:tRNA(Gly) ligase (AMP-forming) (rxn35213_c), EC 6.1.1.14
   tRNA(Gly) + ATP + Glycine <-> Glycyl-tRNA(Gly) + PPi + AMP + H+  (cytosol)
   Genes: mml:MLC_4450

14. L-Proline:tRNA(Pro) ligase (AMP-forming) (rxn06445_c), EC 6.1.1.15
   tRNA(Pro) + L-Proline + ATP <-> L-Prolyl-tRNA(Pro) + PPi + AMP + 2 H+  (cytosol)
   Genes: mml:MLC_3170

15. L-Tryptophan -tRNA(Trp) ligase (AMP-forming) (rxn30443_c), EC 6.1.1.2
   L-Tryptophan + tRNA(Trp) + ATP <-> L-Tryptophanyl-tRNA(Trp) + PPi + AMP + H+  (cytosol)
   Genes: mmy:MSC_0358

16. Asparaginyl-Trna Synthetase, Miotchondrial (rxn30354_c), EC 6.1.1.22
   tRNA(Asn) + ATP + L-Asparagine <-> PPi + AMP + H+ + Asn-tRNA(Asn)  (cytosol)
   Genes: mml:MLC_0670

17. Asp-tRNA(Asn):L-glutamine amido-ligase (ADP-forming) (rxn11595_c), EC 6.3.5.6
   Asn-tRNA(Asn) + ADP + Phosphate + L-Glutamate + 2 H+ <-> Asp-tRNA(Asn) + H2O + ATP + L-Glutamine  (cytosol)
   Genes: mml:MLC_7100 or mmy:MSC_0761 or mlc:MSB_A0737

18. Glu-Trna(Gln):L-Glutamine Amido-Ligase(Adp-Forming) (rxn10534_c), EC 6.3.5.7
   Glu-tRNA(Gln) + H2O + ATP + L-Glutamine <-> Gln-tRNA(Gln) + ADP + Phosphate + L-Glutamate + H+  (cytosol)
   Genes: mml:MLC_7100 or mmy:MSC_0761 or mlc:MSB_A0737

19. Glutamate-Trna Ligase (Glutamyl-Trna Synthetase) (Glurs), Putative (rxn31244_c), EC 6.1.1.24
   tRNA(Gln) + ATP + L-Glutamate <-> PPi + AMP + Glu-tRNA(Gln)  (cytosol)
   Genes: mml:MLC_1180

20. Arginyl-tRNA synthetase (rxn30352_c), EC 6.1.1.19
   L-Arginine + tRNA(Arg) + ATP <-> L-Arginyl-tRNA + PPi + AMP + H+  (cytosol)
   Genes: mml:MLC_5660

21. Alanine---Trna Ligase (rxn34556_c), EC 6.1.1.7
   tRNA(Ala) + ATP + L-Alanine <-> L-Alanyl-tRNA + PPi + AMP + H+  (cytosol)
   Genes: mml:MLC_1550